# Starch and sucrose metabolism - Klebsiella pneumoniae subsp. pneumoniae MGH 78578 (serotype K52)
KEGG pathway kpn00500
Organism: Klebsiella pneumoniae subsp. pneumoniae MGH 78578 (serotype K52) (Prokaryotes > Bacteria > Enterobacteria > Klebsiella)
Genes are placed on KEGG's reference pathway by orthology. The organism may not use every step.
Class: Metabolism > Carbohydrate metabolism

Glycogen biosynthesis, glucose-1P => glycogen/starch (module M00854, complete in this genome):
1) D-Glucose 1-phosphate => UDP-glucose. UTP + D-Glucose 1-phosphate <=> Diphosphate + UDP-glucose (R00289, EC 2.7.7.9). Catalysed by UTP--glucose-1-phosphate uridylyltransferase: galU (KPN_02202), galF (KPN_02515).
2) UDP-glucose => Amylose. Reaction R00292. No gene is listed for this step.
3) From the substrate of step 1: D-Glucose 1-phosphate => ADP-glucose. ATP + D-Glucose 1-phosphate <=> Diphosphate + ADP-glucose (R00948, EC 2.7.7.27). Catalysed by glucose-1-phosphate adenylyltransferase: glgC (KPN_03796).
4) ADP-glucose => Amylose. ADP-glucose + Amylose <=> ADP + Amylose (R02421, EC 2.4.1.21). Catalysed by starch synthase: glgA (KPN_03795).
5) Amylose <=> Starch (R02110, EC 2.4.1.18). Catalysed by 1,4-alpha-glucan branching enzyme: glgB (KPN_03798).

Glycogen degradation, glycogen => glucose-6P (module M00855, complete in this genome):
1) Starch => D-Glucose 1-phosphate. Starch + Orthophosphate <=> Amylose + D-Glucose 1-phosphate (R02111, EC 2.4.1.1). Catalysed by glycogen phosphorylase: malP (KPN_03787), glgP (KPN_03794); 4-alpha-glucanotransferase: malQ (KPN_03786); pullulanase: pul (KPN_00163); glycogen debranching enzyme: glgX (KPN_03797).
2) D-Glucose 1-phosphate <=> D-Glucose 6-phosphate (R08639, EC 5.4.2.2). Catalysed by phosphoglucomutase: pgm (KPN_00711).

Further reactions:
  D-Glucose => D-Glucose 6-phosphate. ATP + D-Glucose <=> ADP + D-Glucose 6-phosphate (R00299, EC 2.7.1.2). Catalysed by glucokinase: glk (KPN_02738).
  alpha,alpha-Trehalose => D-Glucose. alpha,alpha-Trehalose + H2O <=> 2 D-Glucose (R00010, EC 3.2.1.28). Catalysed by alpha,alpha-trehalase: treA (KPN_02303), treF (KPN_03869).
  D-Glucose 6-phosphate <=> D-Fructose 6-phosphate (R00771, EC 5.3.1.9). Catalysed by glucose-6-phosphate isomerase: pgi (KPN_04413); glucose-6-phosphate isomerase, archaeal: KPN_02959.
  UDP-glucose + D-Glucose 6-phosphate => alpha,alpha'-Trehalose 6-phosphate. UDP-glucose + alpha-D-Glucose 6-phosphate <=> UDP + alpha,alpha'-Trehalose 6-phosphate (R02737, EC 2.4.1.15). Catalysed by trehalose 6-phosphate synthase: otsA (KPN_02392).
  alpha,alpha'-Trehalose 6-phosphate => D-Glucose + D-Glucose 6-phosphate. H2O + alpha,alpha'-Trehalose 6-phosphate <=> D-Glucose + D-Glucose 6-phosphate (R00837, EC 3.2.1.122, 3.2.1.93). Catalysed by trehalose-6-phosphate hydrolase: treC (KPN_04651); maltose-6'-phosphate glucosidase: KPN_01682, KPN_04085.
  alpha,alpha'-Trehalose 6-phosphate => alpha,alpha-Trehalose. alpha,alpha'-Trehalose 6-phosphate + H2O <=> alpha,alpha-Trehalose + Orthophosphate (R02778, EC 3.1.3.12). Catalysed by trehalose 6-phosphate phosphatase: otsB (KPN_02393).
  alpha,alpha-Trehalose => alpha,alpha'-Trehalose 6-phosphate. alpha,alpha-Trehalose + Protein N(pi)-phospho-L-histidine <=> alpha,alpha'-Trehalose 6-phosphate + Protein histidine (R02780, EC 2.7.1.201). Catalysed by sugar PTS system EIIA component: crr (KPN_02764); trehalose PTS system EIIBC or EIIBCA component: treB (KPN_04652).
  Cellobiose => D-Glucose. Cellobiose + H2O <=> 2 D-Glucose (R00306, EC 3.2.1.21). Catalysed by beta-glucosidase: bglX (KPN_02568).
  Cellobiose => 6-Phospho-beta-D-glucosyl-(1,4)-D-glucose. Protein N(pi)-phospho-L-histidine + Cellobiose <=> Protein histidine + 6-Phospho-beta-D-glucosyl-(1,4)-D-glucose (R11172, EC 2.7.1.205). Catalysed by cellobiose PTS system EIIA component: celC (KPN_01232), KPN_01823, KPN_03075, KPN_04056, KPN_04368; cellobiose PTS system EIIB component: celA (KPN_01230), KPN_03073, KPN_04054, KPN_04369, KPN_04648; cellobiose PTS system EIIC component: celB (KPN_01231), KPN_03072, KPN_03074, KPN_03250, KPN_04055, KPN_04650, KPN_04820.
  6-Phospho-beta-D-glucosyl-(1,4)-D-glucose => D-Glucose 6-phosphate + D-Glucose. 6-Phospho-beta-D-glucosyl-(1,4)-D-glucose + H2O <=> D-Glucose + D-Glucose 6-phosphate (R00839, EC 3.2.1.86). Catalysed by 6-phospho-beta-glucosidase: celF (KPN_01234), KPN_01304, KPN_04649; 6-phospho-beta-glucosidase: KPN_00847, KPN_01961, KPN_02577, KPN_02822, ascB (KPN_03052), phospho-beta-glucosidase B (KPN_03069), KPN_03249, bglA (KPN_03330).
  Cellodextrin => Cellobiose + D-Glucose. Cellodextrin + (n-2) H2O <=> (n-2) D-Glucose + Cellobiose (R02887, EC 3.2.1.21). Catalysed by beta-glucosidase: bglX.
  Starch <=> Dextrin + Maltose (R02112, EC 3.2.1.1). Catalysed by alpha-amylase: amyA (KPN_02419), malS (KPN_03935); maltose alpha-D-glucosyltransferase / alpha-amylase: KPN_01838.
  Maltose => D-Glucose. Maltose + H2O <=> 2 D-Glucose (R00028, EC 3.2.1.20). Catalysed by alpha-glucosidase: malZ (KPN_00344), KPN_00852.
  Maltose <=> alpha,alpha-Trehalose (R01557, EC 5.4.99.16). Catalysed by maltose alpha-D-glucosyltransferase / alpha-amylase: KPN_01838.
  Maltose => Maltose 6'-phosphate. Protein N(pi)-phospho-L-histidine + Maltose <=> Protein histidine + Maltose 6'-phosphate (R04111, EC 2.7.1.208). Catalysed by alpha-glucoside PTS system EIICB component: KPN_01683, KPN_04015, KPN_04086; sugar PTS system EIIA component: crr; maltose/glucose PTS system EIICB component: malX (KPN_01512).
  Maltose 6'-phosphate => D-Glucose + D-Glucose 6-phosphate. H2O + Maltose 6'-phosphate <=> D-Glucose + D-Glucose 6-phosphate (R00838, EC 3.2.1.122). Catalysed by maltose-6'-phosphate glucosidase: KPN_01682, KPN_04085.
  Maltose => D-Glucose + Amylose. Amylose + n D-Glucose <=> n Maltose (R05196, EC 2.4.1.25). Catalysed by 4-alpha-glucanotransferase: malQ.
  Maltodextrin => Maltose. Maltodextrin + H2O <=> Maltose (R11262, EC 3.2.1.1). Catalysed by alpha-amylase: amyA, malS; maltose alpha-D-glucosyltransferase / alpha-amylase: KPN_01838.
  Sucrose => D-Glucose + D-Fructose. Sucrose + H2O <=> D-Fructose + D-Glucose (R00801, EC 3.2.1.20, 3.2.1.26). Catalysed by alpha-glucosidase: malZ, KPN_00852; beta-fructofuranosidase: beta-fructofuranosidase (KPN_00513), KPN_03261.
  D-Fructose => D-Fructose 6-phosphate. ATP + D-Fructose <=> ADP + D-Fructose 6-phosphate (R00760, EC 2.7.1.4). Catalysed by fructokinase: yajF (KPN_00337), KPN_00516, KPN_03076.
  Sucrose => Sucrose 6-phosphate. Sucrose + Protein N(pi)-phospho-L-histidine <=> Sucrose 6-phosphate + Protein histidine (R00811, EC 2.7.1.211). Catalysed by sucrose PTS system EIIBCA or EIIBC component: KPN_00514.
  Sucrose 6-phosphate => D-Fructose + D-Glucose 6-phosphate. Sucrose 6-phosphate + H2O <=> D-Fructose + D-Glucose 6-phosphate (R03921, EC 3.2.1.26). Catalysed by beta-fructofuranosidase: beta-fructofuranosidase, KPN_03261.
  UDP-glucose => Cellulose. UDP-glucose + Cellulose <=> UDP + Cellulose (R02889, EC 2.4.1.12). Catalysed by cellulose synthase (UDP-forming): yhjO (KPN_03883), KPN_03893.
  beta-D-Glucoside => D-Glucose. beta-D-Glucoside + H2O <=> D-Glucose + ROH (R03527, EC 3.2.1.21). Catalysed by beta-glucosidase: bglX.

Modules complete in this genome:
  Glycogen degradation, glycogen => glucose-6P (M00855)
  Glycogen biosynthesis, glucose-1P => glycogen/starch (M00854)
